Butanoate metabolism in Enterobacter hormaechei (metagenomic species pangenome msp_0108)
Subsystem of Gut microbiome atlas model msp_0108, a genome-scale metabolic model of Enterobacter hormaechei (metagenomic species pangenome msp_0108). It holds 13 reactions.
The model file names no subsystems; reactions are grouped by the subsystem or pathway that their identifiers have in BiGG, VMH, KEGG or MetaCyc, so a group may be only a fragment of its pathway.

- NAD + D-Malate <-> NADH + CO2 + Pyruvate in the cytosol. (R)-Malate:NAD+ oxidoreductase (decarboxylating) (EC 1.1.1.83), no gene assigned.
- NAD + CoA + Butanal -> NADH + H+ + Butyryl-CoA in the cytosol. butyraldehyde:NAD+ oxidoreductase (CoA-acetylating) (EC 1.2.1.10, 1.2.1.57), no gene assigned.
- Acetate + Butyryl-CoA -> Acetyl-CoA + Butyrate in the cytosol. Butanoyl-CoA:acetate CoA-transferase (EC 2.8.3.8), no gene assigned.
- Acetyl-CoA + 4-Hydroxybutanoate <-> Acetate + 4-Hydroxybutyryl-CoA in the cytosol. acetyl-CoA: 4-hydroxybutanoate CoA transferase (EC 2.8.3.-), no gene assigned.
- 4-Hydroxybutyryl-CoA <-> H2O + 3-Butenoyl-CoA in the cytosol. 4-hydroxybutyryl-CoA dehydratase (EC 4.2.1.120), no gene assigned.
- 3-Butenoyl-CoA <-> Crotonyl-CoA in the cytosol. Vinylacetyl-CoA delta3-delta2-isomerase (EC 5.3.3.3), no gene assigned.
- NADH + H+ + 4-Oxobutanoate -> NAD + 4-Hydroxybutanoate in the cytosol. 4-Hydroxybutanoate:NAD+ oxidoreductase (EC 1.1.1.61), no gene assigned.
- NADH + H+ + DTYL -> NAD + ACTN in the cytosol. Acetoin:NAD+ oxidoreductase (EC 1.1.1.5, 1.1.1.4), no gene assigned.
- NADH + H+ + ACTN -> NAD + (S,S)-2,3-Butanediol in the cytosol. (S,S)-Butane-2,3-diol:NAD+ oxidoreductase (EC 1.1.1.76), no gene assigned.
- NAD + BDOH <-> NADH + H+ + ACTN in the cytosol. (R,R)-Butane-2,3-diol:NAD+ oxidoreductase (EC 1.1.1.4), no gene assigned.
- NADH + H+ + Butanal -> NAD + n-Butanol in the cytosol. rxn02527 (EC 1.1.1.-), no gene assigned.
- NADPH + H+ + Butanal <-> NADP + n-Butanol in the cytosol. rxn02528 (EC 1.1.1.-), no gene assigned.
- H2O + NAD + 3-Butyn-1-al -> NADH + 2 H+ + 3-Butynoate in the cytosol. 3-Butyn-1-al:NAD+ oxidoreductase (EC 1.2.1.3), no gene assigned.